A KEGG organism pathway
Organism: Flavisolibacter ginsenosidimutans (Prokaryotes > Bacteria > Bacteroidota > Flavisolibacter) (part 3 of 3)
The steps and any description are KEGG's general ones. This genome's genes are matched to them by orthology.

Further reactions
  1,2-Diacyl-sn-glycerol <=> Phosphatidate. ATP + 1,2-Diacyl-sn-glycerol <=> ADP + Phosphatidate (R02240, EC 2.7.1.107). Catalysed by diacylglycerol kinase (ATP): FSB75_17945; diacylglycerol kinase (ATP): FSB75_15575.
  ADP <=> ATP. ATP + NDP <=> ADP + Nucleoside triphosphate (R00331, EC 2.7.4.6). Catalysed by nucleoside-diphosphate kinase: FSB75_04205.
  L-Ornithine <=> L-Glutamate 5-semialdehyde. L-Ornithine + 2-Oxoglutarate <=> L-Glutamate 5-semialdehyde + L-Glutamate (R00667, EC 2.6.1.13). Catalysed by ornithine--oxo-acid transaminase: rocD (FSB75_10835).
  L-Glutamate 5-semialdehyde <=> L-Glutamyl 5-phosphate. L-Glutamate 5-semialdehyde + Orthophosphate + NADP+ <=> L-Glutamyl 5-phosphate + NADPH + H+ (R03313, EC 1.2.1.41). Catalysed by glutamate-5-semialdehyde dehydrogenase: FSB75_09875.
  N-Acetyl-L-glutamate 5-semialdehyde <=> N-Acetyl-L-glutamate 5-phosphate. N-Acetyl-L-glutamate 5-semialdehyde + Orthophosphate + NADP+ <=> N-Acetyl-L-glutamate 5-phosphate + NADPH + H+ (R03443, EC 1.2.1.38). Catalysed by N-acetyl-gamma-glutamyl-phosphate reductase: FSB75_01385.
  sn-Glycerol 3-phosphate <=> Glycerone phosphate. sn-Glycerol 3-phosphate + NAD+ <=> Glycerone phosphate + NADH + H+ (R00842, EC 1.1.1.94). Catalysed by glycerol-3-phosphate dehydrogenase (NAD(P)+): FSB75_13670.
  sn-Glycerol 3-phosphate <=> Glycerone phosphate. sn-Glycerol 3-phosphate + NADP+ <=> Glycerone phosphate + NADPH + H+ (R00844, EC 1.1.1.94). Catalysed by glycerol-3-phosphate dehydrogenase (NAD(P)+): FSB75_13670.
  sn-Glycerol 3-phosphate <=> Glycerone phosphate. sn-Glycerol 3-phosphate + FAD <=> Glycerone phosphate + FADH2 (R00848, EC 1.1.5.3). Catalysed by glycerol-3-phosphate dehydrogenase: FSB75_01170.
  sn-Glycerol 3-phosphate <=> 1-Acyl-sn-glycerol 3-phosphate. Acyl phosphate + sn-Glycerol 3-phosphate <=> 1-Acyl-sn-glycerol 3-phosphate + Orthophosphate (R12241, EC 2.3.1.275). Catalysed by acyl phosphate:glycerol-3-phosphate acyltransferase: plsY (FSB75_03375).
  D-Ribulose 5-phosphate <=> D-Xylulose 5-phosphate (R01529, EC 5.1.3.1). Catalysed by ribulose-phosphate 3-epimerase: FSB75_07600.
  2-Polyprenyl-6-methoxy-1,4-benzoquinone <=> 2-Polyprenyl-3-methyl-6-methoxy-1,4-benzoquinone. 2-Polyprenyl-6-methoxy-1,4-benzoquinone + S-Adenosyl-L-methionine <=> 2-Polyprenyl-3-methyl-6-methoxy-1,4-benzoquinone + S-Adenosyl-L-homocysteine (R08774). Catalysed by demethylmenaquinone methyltransferase / 2-methoxy-6-polyprenyl-1,4-benzoquinol methylase: ubiE.
  D-Fructose 6-phosphate <=> D-Fructose 1,6-bisphosphate. ATP + D-Fructose 6-phosphate <=> ADP + D-Fructose 1,6-bisphosphate (R00756, EC 2.7.1.11). Catalysed by 6-phosphofructokinase 1: pfkA (FSB75_03935); 6-phosphofructokinase 2: FSB75_19040.
  D-Fructose 1,6-bisphosphate <=> Glycerone phosphate + D-Glyceraldehyde 3-phosphate (R01068, EC 4.1.2.13). Catalysed by fructose-bisphosphate aldolase, class II: fbaA (FSB75_00920); fructose-bisphosphate aldolase, class I: FSB75_00915.
  D-Glyceraldehyde 3-phosphate <=> Glycerone phosphate (R01015, EC 5.3.1.1). Catalysed by triosephosphate isomerase (TIM): FSB75_01695.
  D-Glyceraldehyde 3-phosphate <=> 3-Phospho-D-glyceroyl phosphate. D-Glyceraldehyde 3-phosphate + Orthophosphate + NAD+ <=> 3-Phospho-D-glyceroyl phosphate + NADH + H+ (R01061, EC 1.2.1.12). Catalysed by glyceraldehyde 3-phosphate dehydrogenase (phosphorylating): gap (FSB75_20500).
  D-Glyceraldehyde 3-phosphate + D-Fructose 6-phosphate <=> D-Erythrose 4-phosphate + D-Xylulose 5-phosphate. D-Fructose 6-phosphate + D-Glyceraldehyde 3-phosphate <=> D-Erythrose 4-phosphate + D-Xylulose 5-phosphate (R01067, EC 2.2.1.1). Catalysed by transketolase: FSB75_09820, FSB75_09825, FSB75_13630, FSB75_18745.
  D-Glyceraldehyde 3-phosphate + Sedoheptulose 7-phosphate <=> D-Xylulose 5-phosphate + D-Ribose 5-phosphate. Sedoheptulose 7-phosphate + D-Glyceraldehyde 3-phosphate <=> D-Ribose 5-phosphate + D-Xylulose 5-phosphate (R01641, EC 2.2.1.1). Catalysed by transketolase: FSB75_09820, FSB75_09825, FSB75_13630, FSB75_18745.
  D-Ribose 5-phosphate <=> 5-Phospho-alpha-D-ribose 1-diphosphate. ATP + D-Ribose 5-phosphate <=> AMP + 5-Phospho-alpha-D-ribose 1-diphosphate (R01049, EC 2.7.6.1). Catalysed by ribose-phosphate pyrophosphokinase: FSB75_13460.
  D-Ribose 5-phosphate <=> D-Ribulose 5-phosphate (R01056, EC 5.3.1.6). Catalysed by ribose 5-phosphate isomerase A: rpiA (FSB75_10355); ribose 5-phosphate isomerase B: rpiB (FSB75_17695).
  D-Glyceraldehyde 3-phosphate + Sedoheptulose 7-phosphate <=> D-Erythrose 4-phosphate + D-Fructose 6-phosphate. Sedoheptulose 7-phosphate + D-Glyceraldehyde 3-phosphate <=> D-Erythrose 4-phosphate + D-Fructose 6-phosphate (R08575, EC 2.2.1.2). Catalysed by transaldolase: fsa (FSB75_04330).
  D-Fructose 6-phosphate <=> D-Fructose 1,6-bisphosphate. D-Fructose 1,6-bisphosphate + H2O <=> D-Fructose 6-phosphate + Orthophosphate (R00762, EC 3.1.3.11). Catalysed by fructose-1,6-bisphosphatase I: FSB75_03480.
  2-Oxoadipate <=> Glutaryl-CoA. 2-Oxoadipate + CoA + NAD+ <=> Glutaryl-CoA + CO2 + NADH + H+ (R01933, EC 1.2.1.-). Catalysed by dihydrolipoyl dehydrogenase: lpdA; 2-oxoglutarate dehydrogenase E2 component (dihydrolipoamide succinyltransferase): FSB75_01665, odhB.
  Glutaryl-CoA <=> Crotonoyl-CoA. Glutaryl-CoA + Electron-transferring flavoprotein <=> Crotonoyl-CoA + Reduced electron-transferring flavoprotein + CO2 (R02488, EC 1.3.8.6). Catalysed by glutaryl-CoA dehydrogenase: FSB75_04235.
  Deacetylcephalosporin C <=> Cephalosporin C. Cephalosporin C + H2O <=> Deacetylcephalosporin C + Acetate (R03062, EC 3.1.1.41). Catalysed by cephalosporin-C deacetylase: FSB75_00225, FSB75_10490.
  Indole <=> L-Tryptophan. L-Serine + Indole <=> L-Tryptophan + H2O (R00674, EC 4.2.1.20). Catalysed by tryptophan synthase alpha chain: FSB75_21125; tryptophan synthase beta chain: trpB.
  L-Arginine <=> Urea + L-Ornithine. L-Arginine + H2O <=> L-Ornithine + Urea (R00551, EC 3.5.3.1). Catalysed by arginase: FSB75_02280.
  L-Arginine <=> Agmatine. L-Arginine <=> Agmatine + CO2 (R00566, EC 4.1.1.19). Catalysed by arginine decarboxylase: FSB75_01730.
  Agmatine <=> Putrescine. Agmatine + H2O <=> Putrescine + Urea (R01157, EC 3.5.3.11). Catalysed by agmatinase: FSB75_03945.
  Prephenate <=> 3-(4-Hydroxyphenyl)pyruvate. Prephenate + NAD+ <=> 3-(4-Hydroxyphenyl)pyruvate + CO2 + NADH + H+ (R01728, EC 1.3.1.12). Catalysed by prephenate dehydrogenase: FSB75_20740.
  Isocitrate <=> Oxalosuccinate. Isocitrate + NADP+ <=> Oxalosuccinate + NADPH + H+ (R01899, EC 1.1.1.42). Catalysed by isocitrate dehydrogenase: FSB75_06195, FSB75_18290.
  Oxalosuccinate <=> 2-Oxoglutarate. Oxalosuccinate <=> 2-Oxoglutarate + CO2 (R00268, EC 1.1.1.42). Catalysed by isocitrate dehydrogenase: FSB75_06195, FSB75_18290.
  (S)-Malate <=> Fumarate. (S)-Malate <=> Fumarate + H2O (R01082, EC 4.2.1.2). Catalysed by fumarate hydratase, class II: fumC (FSB75_13385).
  D-Glucose 1-phosphate <=> alpha-D-Glucose 6-phosphate (R00959, EC 5.4.2.2). Catalysed by phosphoglucomutase: FSB75_02470.
  alpha-D-Glucose 6-phosphate <=> beta-D-Glucose 6-phosphate (R02739, EC 5.3.1.9). Catalysed by glucose-6-phosphate isomerase: FSB75_05320.
  beta-D-Glucose 6-phosphate <=> D-Glucono-1,5-lactone 6-phosphate. beta-D-Glucose 6-phosphate + NADP+ <=> D-Glucono-1,5-lactone 6-phosphate + NADPH + H+ (R02736, EC 1.1.1.363, 1.1.1.49). Catalysed by glucose-6-phosphate 1-dehydrogenase: FSB75_17830.
  D-Glucono-1,5-lactone 6-phosphate <=> 6-Phospho-D-gluconate. D-Glucono-1,5-lactone 6-phosphate + H2O <=> 6-Phospho-D-gluconate (R02035, EC 3.1.1.31). Catalysed by 6-phosphogluconolactonase: FSB75_00890.
  6-Phospho-D-gluconate <=> D-Ribulose 5-phosphate. 6-Phospho-D-gluconate + NADP+ <=> D-Ribulose 5-phosphate + CO2 + NADPH + H+ (R01528, EC 1.1.1.44). Catalysed by 6-phosphogluconate dehydrogenase: gndA (FSB75_17840).
  6-Phospho-D-gluconate <=> D-Ribulose 5-phosphate. 6-Phospho-D-gluconate + NAD+ <=> D-Ribulose 5-phosphate + CO2 + NADH + H+ (R10221, EC 1.1.1.343). Catalysed by 6-phosphogluconate dehydrogenase: gndA.
  beta-D-Glucose 6-phosphate <=> D-Glucono-1,5-lactone 6-phosphate. beta-D-Glucose 6-phosphate + NAD+ <=> D-Glucono-1,5-lactone 6-phosphate + NADH + H+ (R10907, EC 1.1.1.363). Catalysed by glucose-6-phosphate 1-dehydrogenase: FSB75_17830.
  alpha-D-Glucose 6-phosphate <=> beta-D-Fructose 6-phosphate (R02740, EC 5.3.1.9). Catalysed by glucose-6-phosphate isomerase: FSB75_05320.
  alpha-D-Glucose 6-phosphate <=> D-Fructose 6-phosphate (R13199, EC 5.3.1.9). Catalysed by glucose-6-phosphate isomerase: FSB75_05320.
  D-Glucose 1-phosphate <=> D-Glucose 6-phosphate (R08639, EC 5.4.2.2). Catalysed by phosphoglucomutase: FSB75_02470.
  D-Glucose 6-phosphate <=> D-Glucose. ATP + D-Glucose <=> ADP + D-Glucose 6-phosphate (R00299, EC 2.7.1.2). Catalysed by glucokinase: FSB75_03625.
  D-Glucono-1,5-lactone <=> D-Gluconic acid. D-Glucono-1,5-lactone + H2O <=> D-Gluconic acid (R01519, EC 3.1.1.17). Catalysed by gluconolactonase: FSB75_09330.
  D-Gluconic acid <=> 6-Phospho-D-gluconate. ATP + D-Gluconic acid <=> ADP + 6-Phospho-D-gluconate (R01737, EC 2.7.1.12). Catalysed by gluconokinase: FSB75_06075.
  D-Glucose 6-phosphate <=> D-Fructose 6-phosphate (R00771, EC 5.3.1.9). Catalysed by glucose-6-phosphate isomerase: FSB75_05320.
  D-Glucose 6-phosphate <=> 1D-myo-Inositol 3-phosphate (R07324, EC 5.5.1.4). Catalysed by myo-inositol-1-phosphate synthase: FSB75_05900.
  1D-myo-Inositol 3-phosphate <=> myo-Inositol. 1D-myo-Inositol 3-phosphate + H2O <=> myo-Inositol + Orthophosphate (R01187, EC 3.1.3.25). Catalysed by myo-inositol-1(or 4)-monophosphatase: FSB75_15805.
  Starch <=> D-Glucose 1-phosphate. Starch + Orthophosphate <=> Amylose + D-Glucose 1-phosphate (R02111, EC 2.4.1.1). Catalysed by glycogen phosphorylase: glgP (FSB75_10895); 4-alpha-glucanotransferase: FSB75_03035.
  Starch <=> Maltose + Dextrin. Starch <=> Dextrin + Maltose (R02112, EC 3.2.1.1). Catalysed by maltose alpha-D-glucosyltransferase / alpha-amylase: treS (FSB75_08575).
  Maltodextrin <=> Maltose. Maltodextrin + H2O <=> Maltose (R11262, EC 3.2.1.1). Catalysed by maltose alpha-D-glucosyltransferase / alpha-amylase: treS.
  alpha,alpha-Trehalose <=> D-Glucose. alpha,alpha-Trehalose + H2O <=> 2 D-Glucose (R00010, EC 3.2.1.28). Catalysed by alpha,alpha-trehalase: treA (FSB75_06090).
  L-Homoserine <=> O-Succinyl-L-homoserine. Succinyl-CoA + L-Homoserine <=> CoA + O-Succinyl-L-homoserine (R01777, EC 2.3.1.46). Catalysed by homoserine O-acetyltransferase/O-succinyltransferase: metX (FSB75_08355).
  Succinate <=> Succinyl-CoA. ATP + Succinate + CoA <=> ADP + Orthophosphate + Succinyl-CoA (R00405, EC 6.2.1.5). Catalysed by succinyl-CoA synthetase alpha subunit: sucD (FSB75_21345); succinyl-CoA synthetase beta subunit: sucC (FSB75_09220).
  Succinate <=> Fumarate. Quinone + Succinate <=> Hydroquinone + Fumarate (R02164, EC 1.3.5.1). Catalysed by succinate dehydrogenase flavoprotein subunit: FSB75_01580; succinate dehydrogenase iron-sulfur subunit: FSB75_01585; succinate dehydrogenase cytochrome b subunit: FSB75_01575.
  L-Threonine <=> Glycine. L-Threonine <=> Glycine + Acetaldehyde (R00751, EC 4.1.2.48). Catalysed by threonine aldolase: ltaE (FSB75_05315).
  L-Threonine <=> 2-Oxobutanoate. L-Threonine <=> 2-Oxobutanoate + Ammonia (R00996, EC 4.3.1.19). Catalysed by threonine dehydratase: ilvA.
  beta-Citronellol <=> (R)-(+)-Citronellal. beta-Citronellol + NAD+ <=> (R)-(+)-Citronellal + NADH + H+ (R10125, EC 1.1.1.-). Catalysed by citronellol/citronellal dehydrogenase: FSB75_16015.
  Links Echinenone and 3'-Hydroxyechinenone. Echinenone + 2 Reduced ferredoxin + H+ + Oxygen <=> 3'-Hydroxyechinenone + 2 Oxidized ferredoxin + H2O (R07561, EC 1.14.15.24). Catalysed by beta-carotene 3-hydroxylase: FSB75_11335.
  Links 3'-Hydroxyechinenone and Adonixanthin. 3'-Hydroxyechinenone + 2 Reduced ferredoxin + H+ + Oxygen <=> Adonixanthin + 2 Oxidized ferredoxin + H2O (R07569, EC 1.14.15.24). Catalysed by beta-carotene 3-hydroxylase: FSB75_11335.
  Echinenone <=> 3-Hydroxyechinenone. Echinenone + 2 Reduced ferredoxin + H+ + Oxygen <=> 3-Hydroxyechinenone + 2 Oxidized ferredoxin + H2O (R07562, EC 1.14.15.24). Catalysed by beta-carotene 3-hydroxylase: FSB75_11335.
  3-Hydroxyechinenone <=> Adonixanthin. 3-Hydroxyechinenone + 2 Reduced ferredoxin + H+ + Oxygen <=> Adonixanthin + 2 Oxidized ferredoxin + H2O (R07570, EC 1.14.15.24). Catalysed by beta-carotene 3-hydroxylase: FSB75_11335.
  Penicillin <=> 6-Aminopenicillanate. Penicillin + H2O <=> Carboxylate + 6-Aminopenicillanate (R02170, EC 3.5.1.11). Catalysed by penicillin G amidase: FSB75_02500.
  Fe-coproporphyrin III <=> Coproporphyrin III. Fe-coproporphyrin III + 2 H+ <=> Coproporphyrin III + Fe2+ (R11329, EC 4.99.1.9). Catalysed by protoporphyrin/coproporphyrin ferrochelatase: FSB75_18145.
  Aminofructose 6-phosphate <=> Iminoerythrose 4-phosphate. Aminofructose 6-phosphate + D-Ribose 5-phosphate <=> Iminoerythrose 4-phosphate + Sedoheptulose 7-phosphate (R06590, EC 2.2.1.1). Catalysed by transketolase: FSB75_09820, FSB75_09825, FSB75_13630, FSB75_18745.
  AMP <=> ADP. ATP + AMP <=> 2 ADP (R00127, EC 2.7.4.3). Catalysed by adenylate kinase: FSB75_17245.
  IMP <=> 1-(5'-Phosphoribosyl)-5-formamido-4-imidazolecarboxamide. IMP + H2O <=> 1-(5'-Phosphoribosyl)-5-formamido-4-imidazolecarboxamide (R01127, EC 3.5.4.10). Catalysed by phosphoribosylaminoimidazolecarboxamide formyltransferase / IMP cyclohydrolase: purH (FSB75_15285).
  IMP <=> Xanthosine 5'-phosphate. IMP + NAD+ + H2O <=> Xanthosine 5'-phosphate + NADH + H+ (R01130, EC 1.1.1.205). Catalysed by IMP dehydrogenase: guaB (FSB75_13550).
  Xanthosine 5'-phosphate <=> Xanthine. Xanthosine 5'-phosphate + Diphosphate <=> Xanthine + 5-Phospho-alpha-D-ribose 1-diphosphate (R02142, EC 2.4.2.8). Catalysed by hypoxanthine phosphoribosyltransferase: hpt (FSB75_11610).
  Xanthosine 5'-phosphate <=> Xanthosine. Xanthosine 5'-phosphate + H2O <=> Xanthosine + Orthophosphate (R02719, EC 3.1.3.5). Catalysed by 5'-nucleotidase: FSB75_19155; 5'/3'-nucleotidase: surE (FSB75_11330), surE (FSB75_15585).
  Xanthosine <=> Xanthine. Xanthosine + Orthophosphate <=> Xanthine + alpha-D-Ribose 1-phosphate (R02297, EC 2.4.2.1). Catalysed by purine-nucleoside phosphorylase: FSB75_20255.
  L-Asparagine <=> L-Aspartate. L-Asparagine + H2O <=> L-Aspartate + Ammonia (R00485, EC 3.5.1.1). Catalysed by L-asparaginase: FSB75_13750.
  Sulfate <=> Adenylyl sulfate. ATP + Sulfate <=> Diphosphate + Adenylyl sulfate (R00529, EC 2.7.7.4). Catalysed by sulfate adenylyltransferase subunit 1: FSB75_08320; sulfate adenylyltransferase subunit 2: cysD (FSB75_08325).
  L-Asparagine <=> L-Aspartate. ATP + L-Aspartate + L-Glutamine + H2O <=> AMP + Diphosphate + L-Asparagine + L-Glutamate (R00578, EC 6.3.5.4). Catalysed by asparagine synthase (glutamine-hydrolysing): asnB (FSB75_02695), asnB (FSB75_11400), asnB (FSB75_14655).
  N-Acetylornithine <=> L-Ornithine. N-Acetylornithine + H2O <=> Acetate + L-Ornithine (R00669, EC 3.5.1.16). Catalysed by acetylornithine deacetylase: FSB75_01410.
  Ethanol <=> Acetaldehyde. Ethanol + NADP+ <=> Acetaldehyde + NADPH + H+ (R00746, EC 1.1.1.2). Catalysed by alcohol dehydrogenase (NADP+): FSB75_15115.
  Ethanol <=> Acetaldehyde. Ethanol + NAD+ <=> Acetaldehyde + NADH + H+ (R00754, EC 1.1.1.1). Catalysed by S-(hydroxymethyl)glutathione dehydrogenase / alcohol dehydrogenase: FSB75_11245.
  5-Phosphoribosylamine <=> 5-Phospho-alpha-D-ribose 1-diphosphate. 5-Phosphoribosylamine + Diphosphate + L-Glutamate <=> L-Glutamine + 5-Phospho-alpha-D-ribose 1-diphosphate + H2O (R01072, EC 2.4.2.14). Catalysed by amidophosphoribosyltransferase: FSB75_17590.
  L-Leucine <=> 4-Methyl-2-oxopentanoate. L-Leucine + 2-Oxoglutarate <=> 4-Methyl-2-oxopentanoate + L-Glutamate (R01090, EC 2.6.1.42). Catalysed by branched-chain amino acid aminotransferase: FSB75_07950, FSB75_08415, FSB75_08880, FSB75_14695.
  alpha-D-Glucose <=> beta-D-Glucose (R01602, EC 5.1.3.3). Catalysed by aldose 1-epimerase: FSB75_02570, FSB75_05345, FSB75_10455.
  beta-D-Glucose <=> beta-D-Glucose 6-phosphate. ATP + beta-D-Glucose <=> ADP + beta-D-Glucose 6-phosphate (R01600, EC 2.7.1.2). Catalysed by glucokinase: FSB75_03625.
  alpha-D-Glucose <=> alpha-D-Glucose 6-phosphate. ATP + alpha-D-Glucose <=> ADP + alpha-D-Glucose 6-phosphate (R01786, EC 2.7.1.2). Catalysed by glucokinase: FSB75_03625.
  N-Acetylornithine <=> N-Acetyl-L-glutamate 5-semialdehyde. N-Acetylornithine + 2-Oxoglutarate <=> N-Acetyl-L-glutamate 5-semialdehyde + L-Glutamate (R02283, EC 2.6.1.11). Catalysed by acetylornithine/N-succinyldiaminopimelate aminotransferase: FSB75_01395.
  Bilirubin beta-diglucuronide <=> D-Urobilinogen. Bilirubin beta-diglucuronide + 2 H2O + 3 Reduced acceptor <=> D-Urobilinogen + 2 D-Glucuronate + 3 Acceptor (R04979, EC 3.2.1.31). Catalysed by beta-glucuronidase: FSB75_09840.
  Prunasin <=> Mandelonitrile. Prunasin + H2O <=> Mandelonitrile + D-Glucose (R02558, EC 3.2.1.21). Catalysed by beta-glucosidase: FSB75_09655, FSB75_10665, FSB75_10745, bglX; beta-glucosidase: FSB75_18480.
  Prunasin <=> Amygdalin. Prunasin + D-Glucose <=> Amygdalin + H2O (R02985, EC 3.2.1.21). Catalysed by beta-glucosidase: FSB75_09655, FSB75_10665, FSB75_10745, bglX; beta-glucosidase: FSB75_18480.
  (S)-3-Hydroxybutanoyl-CoA <=> Crotonoyl-CoA. (S)-3-Hydroxybutanoyl-CoA <=> Crotonoyl-CoA + H2O (R03026, EC 4.2.1.150). Catalysed by short-chain-enoyl-CoA hydratase: FSB75_13365.
  5-Phosphoribosylamine <=> 5'-Phosphoribosylglycinamide. ATP + 5-Phosphoribosylamine + Glycine <=> ADP + Orthophosphate + 5'-Phosphoribosylglycinamide (R04144, EC 6.3.4.13). Catalysed by phosphoribosylamine---glycine ligase: purD (FSB75_17175).
  5'-Phosphoribosylglycinamide <=> 5'-Phosphoribosyl-N-formylglycinamide. 10-Formyltetrahydrofolate + 5'-Phosphoribosylglycinamide <=> Tetrahydrofolate + 5'-Phosphoribosyl-N-formylglycinamide (R04325, EC 2.1.2.2). Catalysed by phosphoribosylglycinamide formyltransferase 1: FSB75_16135.
  5'-Phosphoribosyl-N-formylglycinamide <=> 2-(Formamido)-N1-(5'-phosphoribosyl)acetamidine. ATP + 5'-Phosphoribosyl-N-formylglycinamide + L-Glutamine + H2O <=> ADP + Orthophosphate + 2-(Formamido)-N1-(5'-phosphoribosyl)acetamidine + L-Glutamate (R04463, EC 6.3.5.3). Catalysed by phosphoribosylformylglycinamidine synthase subunit PurS: purS (FSB75_08965); phosphoribosylformylglycinamidine synthase subunit PurQ / glutaminase: purQ; phosphoribosylformylglycinamidine synthase subunit PurL: purL (FSB75_21400).
  2-(Formamido)-N1-(5'-phosphoribosyl)acetamidine <=> Aminoimidazole ribotide. ATP + 2-(Formamido)-N1-(5'-phosphoribosyl)acetamidine <=> ADP + Orthophosphate + Aminoimidazole ribotide (R04208, EC 6.3.3.1). Catalysed by phosphoribosylformylglycinamidine cyclo-ligase: FSB75_06730.
  Aminoimidazole ribotide <=> 5-Carboxyamino-1-(5-phospho-D-ribosyl)imidazole. ATP + Aminoimidazole ribotide + HCO3- <=> ADP + Orthophosphate + 5-Carboxyamino-1-(5-phospho-D-ribosyl)imidazole (R07404, EC 6.3.4.18). Catalysed by 5-(carboxyamino)imidazole ribonucleotide synthase: FSB75_01125.
  5-Carboxyamino-1-(5-phospho-D-ribosyl)imidazole <=> 1-(5-Phospho-D-ribosyl)-5-amino-4-imidazolecarboxylate (R07405, EC 5.4.99.18). Catalysed by 5-(carboxyamino)imidazole ribonucleotide mutase: purE (FSB75_01105).
  1-(5-Phospho-D-ribosyl)-5-amino-4-imidazolecarboxylate <=> 1-(5'-Phosphoribosyl)-5-amino-4-(N-succinocarboxamide)-imidazole. ATP + 1-(5-Phospho-D-ribosyl)-5-amino-4-imidazolecarboxylate + L-Aspartate <=> ADP + Orthophosphate + 1-(5'-Phosphoribosyl)-5-amino-4-(N-succinocarboxamide)-imidazole (R04591, EC 6.3.2.6). Catalysed by phosphoribosylaminoimidazole-succinocarboxamide synthase: FSB75_04050.
  1-(5'-Phosphoribosyl)-5-amino-4-(N-succinocarboxamide)-imidazole <=> 1-(5'-Phosphoribosyl)-5-amino-4-imidazolecarboxamide. 1-(5'-Phosphoribosyl)-5-amino-4-(N-succinocarboxamide)-imidazole <=> Fumarate + 1-(5'-Phosphoribosyl)-5-amino-4-imidazolecarboxamide (R04559, EC 4.3.2.2). Catalysed by adenylosuccinate lyase: purB (FSB75_02185).
  1-(5'-Phosphoribosyl)-5-amino-4-imidazolecarboxamide <=> 1-(5'-Phosphoribosyl)-5-formamido-4-imidazolecarboxamide. 10-Formyltetrahydrofolate + 1-(5'-Phosphoribosyl)-5-amino-4-imidazolecarboxamide <=> Tetrahydrofolate + 1-(5'-Phosphoribosyl)-5-formamido-4-imidazolecarboxamide (R04560, EC 2.1.2.3). Catalysed by phosphoribosylaminoimidazolecarboxamide formyltransferase / IMP cyclohydrolase: purH.
  2-Octaprenyl-6-methoxy-1,4-benzoquinone <=> 2-Octaprenyl-3-methyl-6-methoxy-1,4-benzoquinone. 2-Octaprenyl-6-methoxy-1,4-benzoquinone + S-Adenosyl-L-methionine <=> 2-Octaprenyl-3-methyl-6-methoxy-1,4-benzoquinone + S-Adenosyl-L-homocysteine (R04990). Catalysed by demethylmenaquinone methyltransferase / 2-methoxy-6-polyprenyl-1,4-benzoquinol methylase: ubiE.
  Lathosterol <=> 7-Dehydrocholesterol. Lathosterol + 2 Ferrocytochrome b5 + Oxygen + 2 H+ <=> 7-Dehydrocholesterol + 2 Ferricytochrome b5 + 2 H2O (R07215, EC 1.14.19.20). Catalysed by Delta7-sterol 5-desaturase: FSB75_15470, FSB75_20815.
  UDP-glucose <=> D-Glucose 1-phosphate. UTP + D-Glucose 1-phosphate <=> Diphosphate + UDP-glucose (R00289, EC 2.7.7.9). Catalysed by UTP--glucose-1-phosphate uridylyltransferase: FSB75_05760.
  D-Fructose <=> D-Fructose 6-phosphate. ATP + D-Fructose <=> ADP + D-Fructose 6-phosphate (R00760, EC 2.7.1.4). Catalysed by fructokinase: FSB75_06080.
  Sucrose <=> D-Fructose. Sucrose + H2O <=> D-Fructose + D-Glucose (R00801, EC 3.2.1.20). Catalysed by alpha-glucosidase: FSB75_01325, FSB75_10495.
  UDP-glucose <=> alpha,alpha'-Trehalose 6-phosphate. UDP-glucose + alpha-D-Glucose 6-phosphate <=> UDP + alpha,alpha'-Trehalose 6-phosphate (R02737, EC 2.4.1.15). Catalysed by trehalose 6-phosphate synthase/phosphatase: FSB75_03915.
  alpha,alpha'-Trehalose 6-phosphate <=> alpha,alpha-Trehalose. alpha,alpha'-Trehalose 6-phosphate + H2O <=> alpha,alpha-Trehalose + Orthophosphate (R02778, EC 3.1.3.12). Catalysed by trehalose 6-phosphate synthase/phosphatase: FSB75_03915.
  (S)-3-Methyl-2-oxopentanoic acid + Enzyme N6-(lipoyl)lysine <=> [Dihydrolipoyllysine-residue (2-methylpropanoyl)transferase] S-(2-methylbutanoyl)dihydrolipoyllysine + CO2 (R04225, EC 1.2.4.4). Catalysed by 2-oxoisovalerate dehydrogenase E1 component: FSB75_13440, FSB75_16295.
  Prephytoene diphosphate <=> all-trans-Phytoene + Diphosphate (R07270, EC 2.5.1.32). Catalysed by 15-cis-phytoene synthase: FSB75_11345.
  Episterol + 2 Ferrocytochrome b5 + Oxygen + 2 H+ <=> 5,7,24(28)-Ergostatrienol + 2 Ferricytochrome b5 + 2 H2O (R07505). Catalysed by Delta7-sterol 5-desaturase: FSB75_15470, FSB75_20815.
  Enzyme N6-(dihydrolipoyl)lysine + NAD+ <=> Enzyme N6-(lipoyl)lysine + NADH + H+ (R07618, EC 1.8.1.4). Catalysed by dihydrolipoyl dehydrogenase: lpdA.

Other genes on the map
  plsX (FSB75_10235): phosphate acyltransferase PlsX [K03621; EC 2.3.1.274]

Name of this pathway: Biosynthesis of secondary metabolites - Flavisolibacter ginsenosidimutans
KEGG pathway fgg01110

Modules complete in this genome
  Lysine biosynthesis, DAP aminotransferase pathway, aspartate => lysine (M00527)
  Valine/isoleucine biosynthesis, pyruvate => valine / 2-oxobutanoate => isoleucine (M00019)
  Cysteine biosynthesis, serine => cysteine (M00021)
  Tryptophan biosynthesis, chorismate => tryptophan (M00023)
  C10-C20 isoprenoid biosynthesis, bacteria (M00364)
  Histidine biosynthesis, PRPP => histidine (M00026)
  Threonine biosynthesis, aspartate => homoserine => threonine (M00018)
  Heme biosynthesis, plants and bacteria, glutamate => heme (M00121)
  C5 isoprenoid biosynthesis, non-mevalonate pathway (M00096)
  Lycopene biosynthesis, geranylgeranyl-PP => lycopene (M00097)
  Leucine biosynthesis, 2-oxoisovalerate => 2-oxoisocaproate (M00432)
  dTDP-L-Rha biosynthesis, Glc-1P => dTDP-L-Rha (M00793)
  Zeaxanthin biosynthesis, lycopene => beta-carotene => zeaxanthin (M01045)
